Methane metabolism - Rickettsia prowazekii Rp22
KEGG pathway rpq00680
Organism: Rickettsia prowazekii Rp22 (Prokaryotes > Bacteria > Alphaproteobacteria > Rickettsia)
Derived from the reference map by orthology, which does not show that the pathway is active here.
Class: Metabolism > Energy metabolism

[Reactions]
Glycine => L-Serine. 5,10-Methylenetetrahydrofolate + Glycine + H2O <=> Tetrahydrofolate + L-Serine (R00945, EC 2.1.2.1). Catalysed by glycine hydroxymethyltransferase: glyA (rpr22_CDS723).
Oxaloacetate => (S)-Malate. (S)-Malate + NAD+ <=> Oxaloacetate + NADH + H+ (R00342, EC 1.1.1.37). Catalysed by malate dehydrogenase: mdh (rpr22_CDS368).
Acetate <=> Acetyl phosphate. ATP + Acetate <=> ADP + Acetyl phosphate (R00315, EC 2.7.2.1). Catalysed by acetate kinase: ackA (rpr22_CDS104).
Acetyl phosphate <=> Acetyl-CoA. Acetyl-CoA + Orthophosphate <=> CoA + Acetyl phosphate (R00230, EC 2.3.1.8). Catalysed by phosphate acetyltransferase: pta (rpr22_CDS103).
(2R)-3-Sulfolactate => 3-Sulfopyruvate. (2R)-3-Sulfolactate + NAD+ <=> 3-Sulfopyruvate + NADH + H+ (R07136, EC 1.1.1.37). Catalysed by malate dehydrogenase: mdh.
L-Serine => 5,10-Methylenetetrahydromethanopterin. L-Serine + 5,6,7,8-Tetrahydromethanopterin <=> 5,10-Methylenetetrahydromethanopterin + Glycine + H2O (R09099, EC 2.1.2.1). Catalysed by glycine hydroxymethyltransferase: glyA.
